Ubiquinone and other terpenoid-quinone biosynthesis in Enterococcus faecalis B4270
Subsystem of AGORA2 Enterococcus faecalis B4270, a genome-scale metabolic model of Enterococcus faecalis B4270, version 2.01. It holds 24 reactions and 11 genes.

1. Chorismate pyruvate lyase, EC 4.1.3.40
   chorismate -> 4-hydroxybenzoate + Pyruvate  (cytosol)

2. Hydroxybenzoate octaprenyltransferase, EC 2.5.1.39
   4-hydroxybenzoate + all-trans-Octaprenyl diphosphate -> 3-Octaprenyl-4-hydroxybenzoate + Diphosphate  (cytosol)

3. Octaprenyl-hydroxybenzoate decarboxylase, EC 4.1.1.-
   3-Octaprenyl-4-hydroxybenzoate + H+ -> 2-Octaprenylphenol + CO2  (cytosol)

4. 2-Octaprenylphenol hydroxylase (anaerobic)
   2-Octaprenylphenol + 2 ATP + 3 H2O + NAD+ -> 2-Octaprenyl-6-hydroxyphenol + 2 ADP + 3 H+ + NADH + 2 phosphate  (cytosol)

5. 2-octaprenyl-6-hydroxyphenol methylase, EC 2.1.1.222, 2.1.1.64
   2-Octaprenyl-6-hydroxyphenol + S-Adenosyl-L-methionine -> 2-Octaprenyl-6-methoxyphenol + S-Adenosyl-L-homocysteine + H+  (cytosol)

6. 2-octaprenyl-6-methoxyphenol hydroxylase (anaerobic), EC 1.14.13.-
   2-Octaprenyl-6-methoxyphenol + 2 ATP + 3 H2O + NAD+ -> 2-Octaprenyl-6-methoxy-1,4-benzoquinol + 2 ADP + 3 H+ + NADH + 2 phosphate  (cytosol)

7. 2-Octaprenyl-6-methoxy-benzoquinol methylase, EC 2.1.1.201
   2-Octaprenyl-6-methoxy-1,4-benzoquinol + S-Adenosyl-L-methionine -> 2-Octaprenyl-3-methyl-6-methoxy- 1,4-benzoquinol + S-Adenosyl-L-homocysteine + H+  (cytosol)

8. 2-Octaprenyl-3-methyl-6-methoxy-1,4-benzoquinol hydroxylase (anaerobic), EC 1.14.13.-
   2-Octaprenyl-3-methyl-6-methoxy- 1,4-benzoquinol + 2 ATP + 3 H2O + NAD+ -> 2-Octaprenyl-3-methyl-5-hydroxy-6-methoxy-1,4-benzoquinol + 2 ADP + 3 H+ + NADH + 2 phosphate  (cytosol)

9. 3-Dimethylubiquinonol 3-methyltransferase, EC 2.1.1.64
   2-Octaprenyl-3-methyl-5-hydroxy-6-methoxy-1,4-benzoquinol + S-Adenosyl-L-methionine -> S-Adenosyl-L-homocysteine + H+ + Ubiquinol-8  (cytosol)

10. S-adenosylmethione,2-demthylmenaquinone methyltransferase (menaquinone 7)
   S-Adenosyl-L-homocysteine + Menaquinol 7 + NADP+ -> 2-Demethylmenaquinone 7 + S-Adenosyl-L-methionine + NADPH  (cytosol)

11. 1,4-dihydroxy-2-naphthoate polyprenyltransferase, EC 2.5.1.74
   2-Demethylmenaquinone 7 + CO2 + NADH + Diphosphate -> 1,4-Dihydroxy-2-naphthoate + all-trans-Heptaprenyl diphosphate + NAD+  (cytosol)

12. 1,4-dihydroxy-2-naphthoate octaprenyltransferase
   1,4-Dihydroxy-2-naphthoate + all-trans-Octaprenyl diphosphate -> 2-Demethylmenaquinone 8 + CO2 + H+ + Diphosphate  (cytosol)
   Genes: 1157405.3.1950.peg or 1157405.3.3042.peg

13. S-adenosylmethione:2-demthylmenaquinone methyltransferase (menaquinone 8)
   2-Demethylmenaquinone 8 + S-Adenosyl-L-methionine <-> S-Adenosyl-L-homocysteine + H+ + Menaquinone 8  (cytosol)

14. 1,4-dihydroxy-2-naphthoate octaprenyltransferase, EC 2.5.1.74
   1,4-Dihydroxy-2-naphthoate + H+ + all-trans-Octaprenyl diphosphate -> 2-Demethylmenaquinol 8 + CO2 + Diphosphate  (cytosol)

15. S-adenosylmethione:2-demthylmenaquinole methyltransferase (menaquinone 8), EC 2.1.1.163
   2-Demethylmenaquinol 8 + S-Adenosyl-L-methionine -> S-Adenosyl-L-homocysteine + H+ + Menaquinol 8  (cytosol)

16. 2 succinyl 6 hydroxy 2 4 cyclohexadiene 1 carboxylate synthase, EC 4.2.99.20, 2.2.1.9
   2-Oxoglutarate + H+ + Isochorismate <-> 2-Succinyl-6-hydroxy-2,4-cyclohexadiene-1-carboxylate + CO2 + Pyruvate  (cytosol)

17. O-succinylbenzoate-CoA synthase, EC 4.2.1.-
   2-Succinyl-6-hydroxy-2,4-cyclohexadiene-1-carboxylate -> H2O + o-Succinylbenzoate  (cytosol)
   Genes: 1157405.3.405.peg or 1157405.3.812.peg

18. o-succinylbenzoate-CoA ligase, EC 6.2.1.26
   ATP + CoA + o-Succinylbenzoate -> AMP + Diphosphate + O-Succinylbenzoyl-CoA  (cytosol)
   Genes: 1157405.3.401.peg

19. 1,4-dihydroxy-2-naphthoyl-CoA synthase
   H+ + O-Succinylbenzoyl-CoA -> 1,4-Dihydroxy-2-naphthoyl-CoA + H2O  (cytosol)
   Genes: SQG_RS08285

20. 1,4-dihydroxy-2-naphthoyl-CoA hydrolase
   1,4-Dihydroxy-2-naphthoyl-CoA + H2O -> CoA + 1,4-Dihydroxy-2-naphthoate + H+  (cytosol)
   Genes: 1157405.3.399.peg

21. naphthoate synthase, EC 4.1.3.36
   O-Succinylbenzoyl-CoA -> CoA + 1,4-Dihydroxy-2-naphthoate  (cytosol)
   Genes: 1157405.3.400.peg

22. isochorismate synthase, EC 5.4.99.6
   chorismate <-> Isochorismate  (cytosol)
   Genes: 1157405.3.402.peg

23. 2-succinyl-5-enolpyruvyl-6-hydroxy-3-cyclohexene-1-carboxylic-acid synthase, EC 2.2.1.9
   2-Oxoglutarate + H+ + Isochorismate -> 2-Succinyl-5-enolpyruvyl-6-hydroxy-3-cyclohexene-1-carboxylate + CO2  (cytosol)
   Genes: 1157405.3.403.peg

24. 2-succinyl-6-hydroxy-2,4-cyclohexadiene-1-carboxylate synthase, EC 4.2.99.20
   2-Succinyl-5-enolpyruvyl-6-hydroxy-3-cyclohexene-1-carboxylate -> 2-Succinyl-6-hydroxy-2,4-cyclohexadiene-1-carboxylate + Pyruvate  (cytosol)
   Genes: 1157405.3.404.peg

Genes: 1157405.3.1950.peg, 1157405.3.3042.peg, SQG_RS08285, 1157405.3.402.peg, 1157405.3.399.peg, 1157405.3.400.peg, 1157405.3.403.peg, 1157405.3.404.peg, 1157405.3.401.peg, 1157405.3.405.peg, 1157405.3.812.peg